NAD salvage pathway I (PNC VI cycle) in [Clostridium] innocuum
Subsystem of Clostridium_innocuum_HFG2 (aitorres2/Analysis-of-Metabolic-Interactions-in-a-Synthetic-Consortium-Including-Butyrogenic-Gut-Microbes), a genome-scale metabolic model of [Clostridium] innocuum. It holds 4 reactions and 2 genes.

1. deamido-NAD+:ammonia ligase (AMP-forming) (rxn00138_c0), EC 6.3.5.1
   NH3 + ATP + Deamido-NAD → PPi + 2 H+ + NAD + AMP  (cytosol)
   Genes: contig_9_59479_61392
   KEGG R00189; MetaNetX MNXR101897

2. Deamido-NAD+:L-glutamine amido-ligase (AMP-forming) (rxn00190_c0), EC 6.3.5.1
   H2O + ATP + L-Glutamine + Deamido-NAD → PPi + 2 H+ + NAD + L-Glutamate + AMP  (cytosol)
   Genes: contig_9_59479_61392
   KEGG R00257; MetaNetX MNXR97678

3. Nicotinate D-ribonucleotide:diphosphate phosphoribosyltransferase (rxn01265_c0), EC 6.3.4.21, 2.4.2.11
   PRPP + Niacin → PPi + Nicotinate ribonucleotide  (cytosol)
   Genes: contig_4_18495_17044

4. nicotinic acid mononucleotide pyrophosphorylase (rxn08981_c0), EC 6.3.4.21, 2.4.2.11
   H2O + ATP + PRPP + Niacin → PPi + Phosphate + H+ + ADP + Nicotinate ribonucleotide  (cytosol)
   Genes: contig_4_18495_17044
   KEGG R01724; MetaNetX MNXR101909

Genes: contig_9_59479_61392, contig_4_18495_17044